Valine, leucine and isoleucine degradation in Companilactobacillus heilongjiangensis
Subsystem of Lactobacillus heilongjiangensis DSM 28069 (Tjmoutinho/Lactobacillus), a genome-scale metabolic model of Companilactobacillus heilongjiangensis. It holds 4 reactions and 2 genes.
The model file names no subsystems; reactions are grouped by the subsystem or pathway that their identifiers have in BiGG, VMH, KEGG or MetaCyc, so a group may be only a fragment of its pathway.

1. L-Isoleucine:2-oxoglutarate aminotransferase, EC 2.6.1.42
   2-Oxoglutarate + L-Isoleucine <-> L-Glutamate + 3MOP  (cytosol)
   Genes: 1074467_._3_._peg_._1208

2. L-Valine:2-oxoglutarate aminotransferase, EC 2.6.1.42, 2.6.1.6
   2-Oxoglutarate + L-Valine <-> L-Glutamate + 3-Methyl-2-oxobutanoate  (cytosol)
   Genes: 1074467_._3_._peg_._1208

3. L-Leucine:2-oxoglutarate aminotransferase, EC 2.6.1.42, 2.6.1.6, 2.6.1.67
   2-Oxoglutarate + L-Leucine <-> L-Glutamate + 4MOP  (cytosol)
   Genes: 1074467_._3_._peg_._1208

4. acetyl-CoA:propanoyl-CoA 2-C-acetyltransferase, EC 2.3.1.16, 2.3.1.9
   Acetyl-CoA + Propionyl-CoA <-> CoA + 2-Methylacetoacetyl-CoA  (cytosol)
   Genes: 1074467_._3_._peg_._1202

Genes: 1074467_._3_._peg_._1208, 1074467_._3_._peg_._1202